2-Oxocarboxylic acid metabolism - Citrobacter amalonaticus FDAARGOS_165
KEGG pathway caf01210
Organism: Citrobacter amalonaticus FDAARGOS_165 (Prokaryotes > Bacteria > Enterobacteria > Citrobacter)
Derived from the reference map by orthology, which does not show that the pathway is active here.
Only part of this genome's gene assignments is listed here.
Class: Pathway map

[Valine/isoleucine biosynthesis, pyruvate => valine / 2-oxobutanoate => isoleucine (module M00019, complete in this genome)]
1. Pyruvate => (S)-2-Acetolactate. (S)-2-Acetolactate + CO2 <=> 2 Pyruvate (R00226, EC 2.2.1.6). Catalysed by acetolactate synthase I/II/III large subunit: AL524_02875, AL524_03295, AL524_22070; acetolactate synthase I/III small subunit: ilvN (AL524_02870), AL524_22065; acetolactate synthase II small subunit: AL524_03300.
2. (S)-2-Acetolactate <=> 3-Hydroxy-3-methyl-2-oxobutanoic acid (R05071, EC 1.1.1.86). Catalysed by ketol-acid reductoisomerase: AL524_03355.
3. 3-Hydroxy-3-methyl-2-oxobutanoic acid => (R)-2,3-Dihydroxy-3-methylbutanoate. (R)-2,3-Dihydroxy-3-methylbutanoate + NADP+ <=> 3-Hydroxy-3-methyl-2-oxobutanoic acid + NADPH + H+ (R04440, EC 1.1.1.86). Catalysed by ketol-acid reductoisomerase: AL524_03355.
Alternative to steps 2-3: (S)-2-Acetolactate => (R)-2,3-Dihydroxy-3-methylbutanoate. (R)-2,3-Dihydroxy-3-methylbutanoate + NADP+ <=> (S)-2-Acetolactate + NADPH + H+ (R04439, EC 1.1.1.86). Catalysed by ketol-acid reductoisomerase: AL524_03355.
4. (R)-2,3-Dihydroxy-3-methylbutanoate => 3-Methyl-2-oxobutanoic acid. (R)-2,3-Dihydroxy-3-methylbutanoate <=> 3-Methyl-2-oxobutanoic acid + H2O (R04441, EC 4.2.1.9). Catalysed by dihydroxy-acid dehydratase: AL524_01285, AL524_03310, ilvD (AL524_22375).
5. 3-Methyl-2-oxobutanoic acid <=> L-Valine. L-Valine + 2-Oxoglutarate <=> 3-Methyl-2-oxobutanoic acid + L-Glutamate (R01214, EC 2.6.1.42). Catalysed by branched-chain amino acid aminotransferase: AL524_03305.
6. New starting compound: 2-Oxobutanoate => (S)-2-Aceto-2-hydroxybutanoate. Pyruvate + 2-Oxobutanoate <=> (S)-2-Aceto-2-hydroxybutanoate + CO2 (R08648, EC 2.2.1.6). Catalysed by acetolactate synthase I/II/III large subunit: AL524_02875, AL524_03295, AL524_22070; acetolactate synthase I/III small subunit: ilvN, AL524_22065; acetolactate synthase II small subunit: AL524_03300.
7. (S)-2-Aceto-2-hydroxybutanoate <=> (R)-3-Hydroxy-3-methyl-2-oxopentanoate (R05069, EC 1.1.1.86). Catalysed by ketol-acid reductoisomerase: AL524_03355.
8. (R)-3-Hydroxy-3-methyl-2-oxopentanoate => (R)-2,3-Dihydroxy-3-methylpentanoate. (R)-2,3-Dihydroxy-3-methylpentanoate + NADP+ <=> (R)-3-Hydroxy-3-methyl-2-oxopentanoate + NADPH + H+ (R05068, EC 1.1.1.86). Catalysed by ketol-acid reductoisomerase: AL524_03355.
9. (R)-2,3-Dihydroxy-3-methylpentanoate => (S)-3-Methyl-2-oxopentanoic acid. (R)-2,3-Dihydroxy-3-methylpentanoate <=> (S)-3-Methyl-2-oxopentanoic acid + H2O (R05070, EC 4.2.1.9). Catalysed by dihydroxy-acid dehydratase: AL524_01285, AL524_03310, ilvD.
10. (S)-3-Methyl-2-oxopentanoic acid <=> L-Isoleucine. L-Isoleucine + 2-Oxoglutarate <=> (S)-3-Methyl-2-oxopentanoic acid + L-Glutamate (R02199, EC 2.6.1.42). Catalysed by branched-chain amino acid aminotransferase: AL524_03305.

[Citrate cycle, first carbon oxidation, oxaloacetate => 2-oxoglutarate (module M00010, complete in this genome)]
1. Oxaloacetate + Acetyl-CoA => Citrate. Citrate + CoA <=> Acetyl-CoA + H2O + Oxaloacetate (R00351, EC 2.3.3.1, 2.3.3.5). Catalysed by citrate synthase: gltA (AL524_19130); 2-methylcitrate synthase: AL524_21220.
2. Citrate => Isocitrate. Citrate <=> cis-Aconitate + H2O (R01325, EC 4.2.1.3). Catalysed by aconitate hydratase: acnA (AL524_14225); aconitate hydratase 2 / 2-methylisocitrate dehydratase: acnB (AL524_21865). Then: Isocitrate <=> cis-Aconitate + H2O (R01900, EC 4.2.1.3). Catalysed by aconitate hydratase: acnA; aconitate hydratase 2 / 2-methylisocitrate dehydratase: acnB. Alternatively: Citrate <=> Isocitrate (R01324, EC 4.2.1.3). Catalysed by aconitate hydratase: acnA; aconitate hydratase 2 / 2-methylisocitrate dehydratase: acnB.
3. Isocitrate => 2-Oxoglutarate. Isocitrate + NADP+ <=> Oxalosuccinate + NADPH + H+ (R01899, EC 1.1.1.42). Catalysed by isocitrate dehydrogenase: AL524_16645. Then: Oxalosuccinate <=> 2-Oxoglutarate + CO2 (R00268, EC 1.1.1.42). Catalysed by isocitrate dehydrogenase: AL524_16645. Alternatively: Isocitrate + NADP+ <=> 2-Oxoglutarate + CO2 + NADPH + H+ (R00267, EC 1.1.1.42). Catalysed by isocitrate dehydrogenase: AL524_16645.

[Ornithine biosynthesis, glutamate => ornithine (module M00028, complete in this genome)]
1. L-Glutamate => N-Acetyl-L-glutamate. Acetyl-CoA + L-Glutamate <=> CoA + N-Acetyl-L-glutamate (R00259, EC 2.3.1.1). Catalysed by amino-acid N-acetyltransferase: AL524_07695.
2. N-Acetyl-L-glutamate => N-Acetyl-L-glutamate 5-phosphate. ATP + N-Acetyl-L-glutamate <=> ADP + N-Acetyl-L-glutamate 5-phosphate (R02649, EC 2.7.2.8). Catalysed by acetylglutamate kinase: argB (AL524_04530).
3. N-Acetyl-L-glutamate 5-phosphate => N-Acetyl-L-glutamate 5-semialdehyde. N-Acetyl-L-glutamate 5-semialdehyde + Orthophosphate + NADP+ <=> N-Acetyl-L-glutamate 5-phosphate + NADPH + H+ (R03443, EC 1.2.1.38). Catalysed by N-acetyl-gamma-glutamyl-phosphate reductase: AL524_04525.
4. N-Acetyl-L-glutamate 5-semialdehyde => N-Acetylornithine. N-Acetylornithine + 2-Oxoglutarate <=> N-Acetyl-L-glutamate 5-semialdehyde + L-Glutamate (R02283, EC 2.6.1.11). Catalysed by acetylornithine/N-succinyldiaminopimelate aminotransferase: AL524_01000.
5. N-Acetylornithine => L-Ornithine. N-Acetylornithine + H2O <=> Acetate + L-Ornithine (R00669, EC 3.5.1.16). Catalysed by acetylornithine deacetylase: AL524_04520.

[Leucine biosynthesis, 2-oxoisovalerate => 2-oxoisocaproate (module M00432, complete in this genome)]
1. 3-Methyl-2-oxobutanoic acid + Acetyl-CoA => alpha-Isopropylmalate. alpha-Isopropylmalate + CoA <=> Acetyl-CoA + 3-Methyl-2-oxobutanoic acid + H2O (R01213, EC 2.3.3.13). Catalysed by 2-isopropylmalate synthase: AL524_22080.
2. alpha-Isopropylmalate => (2R,3S)-3-Isopropylmalate. alpha-Isopropylmalate <=> 2-Isopropylmaleate + H2O (R03968, EC 4.2.1.33). Catalysed by 3-isopropylmalate/(R)-2-methylmalate dehydratase large subunit: leuC (AL524_12665), leuC (AL524_22090); 3-isopropylmalate/(R)-2-methylmalate dehydratase small subunit: leuD (AL524_12670), leuD (AL524_22095). Then: (2R,3S)-3-Isopropylmalate <=> 2-Isopropylmaleate + H2O (R04001, EC 4.2.1.33). Catalysed by 3-isopropylmalate/(R)-2-methylmalate dehydratase large subunit: leuC; 3-isopropylmalate/(R)-2-methylmalate dehydratase small subunit: leuD.
3. (2R,3S)-3-Isopropylmalate => 4-Methyl-2-oxopentanoate. (2R,3S)-3-Isopropylmalate + NAD+ <=> (2S)-2-Isopropyl-3-oxosuccinate + NADH + H+ (R04426, EC 1.1.1.85). Catalysed by 3-isopropylmalate dehydrogenase: leuB (AL524_22085). Then: 4-Methyl-2-oxopentanoate + CO2 <=> (2S)-2-Isopropyl-3-oxosuccinate (R01652). Non-enzymatic.

[Pyruvate oxidation, pyruvate => acetyl-CoA (module M00307, complete in this genome)]
1. Pyruvate + Thiamin diphosphate => 2-(alpha-Hydroxyethyl)thiamine diphosphate. Pyruvate + Thiamin diphosphate <=> 2-(alpha-Hydroxyethyl)thiamine diphosphate + CO2 (R00014, EC 1.2.4.1, 2.2.1.6). Catalysed by pyruvate dehydrogenase E1 component: aceE (AL524_21890); acetolactate synthase I/II/III large subunit: AL524_02875, AL524_03295, AL524_22070; acetolactate synthase I/III small subunit: ilvN, AL524_22065; acetolactate synthase II small subunit: AL524_03300.
2. 2-(alpha-Hydroxyethyl)thiamine diphosphate + Enzyme N6-(lipoyl)lysine <=> [Dihydrolipoyllysine-residue acetyltransferase] S-acetyldihydrolipoyllysine + Thiamin diphosphate (R03270, EC 1.2.4.1). Catalysed by pyruvate dehydrogenase E1 component: aceE.
3. [Dihydrolipoyllysine-residue acetyltransferase] S-acetyldihydrolipoyllysine => Acetyl-CoA + Enzyme N6-(dihydrolipoyl)lysine. Acetyl-CoA + Enzyme N6-(dihydrolipoyl)lysine <=> CoA + [Dihydrolipoyllysine-residue acetyltransferase] S-acetyldihydrolipoyllysine (R02569, EC 2.3.1.12). Catalysed by pyruvate dehydrogenase E2 component (dihydrolipoyllysine-residue acetyltransferase): aceF (AL524_21885).
Alternative to steps 1-3: Pyruvate => Acetyl-CoA. Pyruvate + CoA + NAD+ <=> Acetyl-CoA + CO2 + NADH + H+ (R00209, EC 1.2.1.104). Catalysed by pyruvate dehydrogenase E1 component: aceE; dihydrolipoyl dehydrogenase: lpdA (AL524_21880); pyruvate dehydrogenase E2 component (dihydrolipoyllysine-residue acetyltransferase): aceF. Alternatively: 2 Reduced ferredoxin + Acetyl-CoA + CO2 + 2 H+ <=> 2 Oxidized ferredoxin + Pyruvate + CoA (R01196, EC 1.2.7.1). Catalysed by pyruvate-ferredoxin/flavodoxin oxidoreductase: nifJ (AL524_14600). Alternatively: Pyruvate + CoA + Oxidized flavodoxin <=> Acetyl-CoA + CO2 + Reduced flavodoxin (R10866, EC 1.2.8.1). Catalysed by pyruvate-ferredoxin/flavodoxin oxidoreductase: nifJ.
4. Enzyme N6-(dihydrolipoyl)lysine => Enzyme N6-(lipoyl)lysine. Enzyme N6-(dihydrolipoyl)lysine + NAD+ <=> Enzyme N6-(lipoyl)lysine + NADH + H+ (R07618, EC 1.8.1.4). Catalysed by dihydrolipoyl dehydrogenase: lpdA.

[Isoleucine biosynthesis, pyruvate => 2-oxobutanoate (module M00535, partly present)]
1. Pyruvate => (R)-2-Methylmalate. Reaction R07399.
2. (R)-2-Methylmalate => 2-Methylmaleate. (R)-2-Methylmalate <=> 2-Methylmaleate + H2O (R03896, EC 4.2.1.35). Catalysed by 3-isopropylmalate/(R)-2-methylmalate dehydratase large subunit: leuC; 3-isopropylmalate/(R)-2-methylmalate dehydratase small subunit: leuD.
3. 2-Methylmaleate => D-erythro-3-Methylmalate. 2-Methylmaleate + H2O <=> D-erythro-3-Methylmalate (R03898, EC 4.2.1.35). Catalysed by 3-isopropylmalate/(R)-2-methylmalate dehydratase large subunit: leuC; 3-isopropylmalate/(R)-2-methylmalate dehydratase small subunit: leuD.
4. D-erythro-3-Methylmalate => 2-Oxobutanoate. 2-Oxobutanoate + CO2 + NADH + H+ <=> D-erythro-3-Methylmalate + NAD+ (R00994, EC 1.1.1.85). Catalysed by 3-isopropylmalate dehydrogenase: leuB.

[Further reactions]
L-Aspartate => 4-Phospho-L-aspartate. ATP + L-Aspartate <=> ADP + 4-Phospho-L-aspartate (R00480, EC 2.7.2.4). Catalysed by aspartate kinase: AL524_04995.
4-Phospho-L-aspartate => L-Aspartate 4-semialdehyde. L-Aspartate 4-semialdehyde + Orthophosphate + NADP+ <=> 4-Phospho-L-aspartate + NADPH + H+ (R02291, EC 1.2.1.11). Catalysed by aspartate-semialdehyde dehydrogenase: asd (AL524_01325).
2-Oxoglutarate <=> L-Glutamate. L-Alanine + 2-Oxoglutarate <=> Pyruvate + L-Glutamate (R00258, EC 2.6.1.2). Catalysed by alanine-synthesizing transaminase: AL524_10670.
Links 2-Oxoglutarate + L-Phenylalanine and L-Glutamate + Phenylpyruvate. L-Phenylalanine + 2-Oxoglutarate <=> Phenylpyruvate + L-Glutamate (R00694, EC 2.6.1.1). Catalysed by aspartate aminotransferase: AL524_17955.
Links 2-Oxoglutarate + L-Tyrosine and L-Glutamate + 3-(4-Hydroxyphenyl)pyruvate. L-Tyrosine + 2-Oxoglutarate <=> 3-(4-Hydroxyphenyl)pyruvate + L-Glutamate (R00734, EC 2.6.1.1). Catalysed by aspartate aminotransferase: AL524_17955.
2-Oxoglutarate => Succinyl-CoA. 2-Oxoglutarate + CoA + NAD+ <=> Succinyl-CoA + CO2 + NADH + H+ (R08549, EC 1.2.1.105). Catalysed by 2-oxoglutarate dehydrogenase E1 component: AL524_19105; dihydrolipoyl dehydrogenase: lpdA; 2-oxoglutarate dehydrogenase E2 component (dihydrolipoamide succinyltransferase): AL524_19100.
2-Oxoadipate => Glutaryl-CoA. 2-Oxoadipate + CoA + NAD+ <=> Glutaryl-CoA + CO2 + NADH + H+ (R01933, EC 1.2.1.-). Catalysed by dihydrolipoyl dehydrogenase: lpdA; 2-oxoglutarate dehydrogenase E2 component (dihydrolipoamide succinyltransferase): AL524_19100.
3-Methyl-2-oxobutanoic acid => 2-Methylpropanoyl-CoA. 3-Methyl-2-oxobutanoic acid + CoA + NAD+ <=> 2-Methylpropanoyl-CoA + CO2 + NADH + H+ (R01210, EC 1.2.1.25). Catalysed by dihydrolipoyl dehydrogenase: lpdA.
2-Oxobutanoate <=> (S)-2-Aminobutanoate. (S)-2-Aminobutanoate + 2-Oxoglutarate <=> 2-Oxobutanoate + L-Glutamate (R10991, EC 2.6.1.42). Catalysed by branched-chain amino acid aminotransferase: AL524_03305.
(S)-3-Methyl-2-oxopentanoic acid => (S)-2-Methylbutanoyl-CoA. (S)-3-Methyl-2-oxopentanoic acid + CoA + NAD+ <=> (S)-2-Methylbutanoyl-CoA + CO2 + NADH + H+ (R03171, EC 1.2.1.25). Catalysed by dihydrolipoyl dehydrogenase: lpdA.
Oxaloacetate <=> L-Aspartate. L-Aspartate + 2-Oxoglutarate <=> Oxaloacetate + L-Glutamate (R00355, EC 2.6.1.1). Catalysed by aspartate aminotransferase: AL524_17955.
alpha-Isopropylmalate => (2R,3S)-3-Isopropylmalate. (2R,3S)-3-Isopropylmalate <=> alpha-Isopropylmalate (R10170, EC 4.2.1.33). Catalysed by 3-isopropylmalate/(R)-2-methylmalate dehydratase large subunit: leuC; 3-isopropylmalate/(R)-2-methylmalate dehydratase small subunit: leuD.
(2R,3S)-3-Isopropylmalate => 4-Methyl-2-oxopentanoate. (2R,3S)-3-Isopropylmalate + NAD+ <=> 4-Methyl-2-oxopentanoate + CO2 + NADH + H+ (R10052, EC 1.1.1.85). Catalysed by 3-isopropylmalate dehydrogenase: leuB.
4-Methyl-2-oxopentanoate <=> L-Leucine. L-Leucine + 2-Oxoglutarate <=> 4-Methyl-2-oxopentanoate + L-Glutamate (R01090, EC 2.6.1.42). Catalysed by branched-chain amino acid aminotransferase: AL524_03305.
4-Methyl-2-oxopentanoate => 3-Methylbutanoyl-CoA. 4-Methyl-2-oxopentanoate + CoA + NAD+ <=> 3-Methylbutanoyl-CoA + CO2 + NADH + H+ (R01651, EC 1.2.1.25). Catalysed by dihydrolipoyl dehydrogenase: lpdA.
2-(2'-Methylthio)ethylmalic acid <=> 3-(2'-Methylthio)ethylmalic acid (R08620, EC 4.2.1.170). Catalysed by 3-isopropylmalate/(R)-2-methylmalate dehydratase large subunit: leuC.
Links 2-Oxo-5-methylthiopentanoic acid and Homomethionine. 2-Oxo-5-methylthiopentanoic acid + L-Amino acid <=> Homomethionine + 2-Oxo acid (R08622, EC 2.6.1.-). Catalysed by branched-chain amino acid aminotransferase: AL524_03305.
2-(3'-Methylthio)propylmalic acid <=> 3-(3'-Methylthio)propylmalic acid (R08624, EC 4.2.1.170). Catalysed by 3-isopropylmalate/(R)-2-methylmalate dehydratase large subunit: leuC.
Links 2-Oxo-6-methylthiohexanoic acid and Dihomomethionine. 2-Oxo-6-methylthiohexanoic acid + L-Amino acid <=> Dihomomethionine + 2-Oxo acid (R08626, EC 2.6.1.-). Catalysed by branched-chain amino acid aminotransferase: AL524_03305.
2-(4'-Methylthio)butylmalic acid <=> 3-(4'-Methylthio)butylmalic acid (R08628, EC 4.2.1.170). Catalysed by 3-isopropylmalate/(R)-2-methylmalate dehydratase large subunit: leuC.
2-(5'-Methylthio)pentylmalic acid <=> 3-(5'-Methylthio)pentylmalic acid (R08634, EC 4.2.1.170). Catalysed by 3-isopropylmalate/(R)-2-methylmalate dehydratase large subunit: leuC.
2-(6'-Methylthio)hexylmalic acid <=> 3-(6'-Methylthio)hexylmalic acid (R08641, EC 4.2.1.170). Catalysed by 3-isopropylmalate/(R)-2-methylmalate dehydratase large subunit: leuC.
2-(7'-Methylthio)heptylmalic acid <=> 3-(7'-Methylthio)heptylmalic acid (R08645, EC 4.2.1.170). Catalysed by 3-isopropylmalate/(R)-2-methylmalate dehydratase large subunit: leuC.

[Modules complete in this genome]
Valine/isoleucine biosynthesis, pyruvate => valine / 2-oxobutanoate => isoleucine (M00019)
Ornithine biosynthesis, glutamate => ornithine (M00028)
Citrate cycle, first carbon oxidation, oxaloacetate => 2-oxoglutarate (M00010)
Citrate cycle, second carbon oxidation, 2-oxoglutarate => oxaloacetate (M00011)
Leucine biosynthesis, 2-oxoisovalerate => 2-oxoisocaproate (M00432)
Pyruvate oxidation, pyruvate => acetyl-CoA (M00307)
